One subsystem of 698954.3 (emmamglass/bacterialvaginosis_interactions), a genome-scale metabolic model of Gardnerella vaginalis 6420B: 4 reactions and 3 genes.
The model file names no subsystems; reactions are grouped by the subsystem or pathway that their identifiers have in BiGG, VMH, KEGG or MetaCyc, so a group may be only a fragment of its pathway.
The model names genes by KEGG entries, such as gvh:HMPREF9231_0304. These are probably homologs, not this organism's own genes.

reaction | equation | compartment | EC | gene rule | PMID
Propionyl-Coa Carboxylase | Propionyl-CoA + ATP + H2CO3 -> D-methylmalonyl-CoA + ADP + Phosphate + H+ | cytosol | 6.4.1.3 | gvh:HMPREF9231_0304 or gva:HMPREF0424_1199 | -
Valine Transaminase | 2-Oxoglutarate + L-Valine <-> L-Glutamate + 3-Methyl-2-oxobutanoate | cytosol | 2.6.1.42, 2.6.1.6 | gva:HMPREF0424_0858 | -
Isoleucine Transaminase | L-Isoleucine + 2-Oxoglutarate <-> 3MOP + L-Glutamate | cytosol | 2.6.1.42 | gva:HMPREF0424_0858 | -
BRANCHED-CHAINAMINOTRANSFERLEU-RXN | L-Leucine + 2-Oxoglutarate <-> 4MOP + L-Glutamate | cytosol | 2.6.1.42, 2.6.1.6, 2.6.1.67 | gva:HMPREF0424_0858 | -

Subsystem: Valine, leucine and isoleucine degradation